One subsystem of Gut microbiome atlas model msp_0086, a genome-scale metabolic model of [Clostridium] symbiosum (metagenomic species pangenome msp_0086): 7 reactions.
The model file names no subsystems; reactions are grouped by the subsystem or pathway that their identifiers have in BiGG, VMH, KEGG or MetaCyc, so a group may be only a fragment of its pathway.

1. Selenomethionine methanethiol-lyase (deaminating), EC 4.4.1.11
   H2O + Selenomethionine <=> NH3 + 2-Oxobutyrate + Methaneselenol  (cytosol)

2. O-Succinyl-L-homoserine succinate-lyase (adding cysteine), EC 2.5.1.48
   Selenocysteine + O-Succinylhomoserine <=> Succinate + H+ + Selenocystathionine  (cytosol)

3. Selenocystathionine L-homocysteine-lyase (deaminating), EC 4.4.1.8
   H2O + Selenocystathionine => NH3 + Pyruvate + Selenohomocysteine  (cytosol)

4. O-Phosphorylhomoserine succinate-lyase (adding cysteine), EC 2.5.1.48
   Selenocysteine + O-Phosphorylhomoserine <=> Phosphate + H+ + Selenocystathionine  (cytosol)

5. Hydrogen selenide:NADP+ oxidoreductase, EC 1.8.1.-
   3 NADPH + 3 H+ + Selenite => 3 H2O + 3 NADP + Selenide  (cytosol)

6. ATP:selenide, water phosphotransferase, EC 2.7.9.3
   H2O + ATP + Selenide <=> Phosphate + AMP + 2 H+ + Selenophosphate  (cytosol)

7. selenocysteine synthase, EC 2.9.1.1
   2 H+ + Selenophosphate + L-Seryl-tRNA(Sec) <=> Phosphate + L-Selenocysteinyl-tRNA(Sec)  (cytosol)

Subsystem: Selenocompound metabolism